B_fragilis_HM_710 (behzadk/ParaGEM): Aromatic Acid Breakdown
Organism: an organism or community that the file does not name
3 reactions and 1 gene.
The model file names no subsystems; reactions are grouped by the subsystem or pathway that their identifiers have in BiGG, VMH, KEGG or MetaCyc, so a group may be only a fragment of its pathway.

1. HPA permease
   H+ [periplasm] + 3 Hydroxyphenylacetic acid [periplasm] => H+ [cytosol] + 3 Hydroxyphenylacetic acid [cytosol]

2. HPA monooxygenase, EC 1.14.14.9
   H+ + NADH + O2 + 3 Hydroxyphenylacetic acid => H2O + NAD+ + 3-4-Dihydroxyphenylacetate  (cytosol)

3. Phenylacetic acid transport via outer membrane porin
   Phenylacetic acid [extracellular space] <=> Phenylacetic acid [periplasm]
   Genes: EIY96528_1